# Acarbose and validamycin biosynthesis - Pseudoxanthomonas suwonensis J1
KEGG pathway psuw00525
Organism: Pseudoxanthomonas suwonensis J1 (Prokaryotes > Bacteria > other Gammaproteobacteria > Pseudoxanthomonas)
The steps and any description are KEGG's general ones. This genome's genes are matched to them by orthology.
Class: Metabolism > Biosynthesis of other secondary metabolites

Reactions:
  D-Glucose 1-phosphate => dTDP-glucose. dTTP + D-Glucose 1-phosphate <=> Diphosphate + dTDP-glucose (R02328, EC 2.7.7.24). Catalysed by glucose-1-phosphate thymidylyltransferase: WQ53_12460.
  dTDP-glucose => dTDP-4-oxo-6-deoxy-D-glucose. dTDP-glucose <=> dTDP-4-oxo-6-deoxy-D-glucose + H2O (R06513, EC 4.2.1.46). Catalysed by dTDP-glucose 4,6-dehydratase: WQ53_12455.

Compounds on the reference map, across all species:
D-Glucose 1-phosphate; dTDP-glucose; dTDP-4-amino-4,6-dideoxy-D-glucose; Acarbose; dTDP-4-oxo-6-deoxy-D-glucose; Validamycin A; 2-epi-5-epi-Valiolone; 2-epi-5-epi-Valiolone 7-phosphate; 5-epi-Valiolone 7-phosphate; 5-epi-Valiolone; 2-Keto-5-epi-valiolone; Valienone; Valienone 7-phosphate; Salbostatin; Cetoniacytone A; Validoxylamine A; alpha-D-Sedoheptulopyranose 7-phosphate; Acarbose 7IV-phosphate; 5-epi-Valiolol 7-phosphate; 1-epi-Valienol 7-phosphate; 1,7-Diphospho-1-epi-valienol; NDP-1-epi-valienol 7-phosphate; dTDP-acarviose-7-phosphate; 1-epi-Valienol 1-phosphate; NDP-1-epi-valienol; Salbostatin 6'-phosphate; Validamine 7-phosphate; Validone 7-phosphate; Validoxylamine A 7'-phosphate; 2-Amino-5-epi-valiolone; 2-Aminovalienone; Cetoniacytone B; Validamycin B; Valienol 1-phosphate; GDP-valienol; Valienol 7-phosphate

Related pathways:
  Pentose phosphate pathway; Amino sugar and nucleotide sugar metabolism
